L-aspartate degradation I in an organism or community that the file does not name
Subsystem of BL (cumbof/muODE), a genome-scale metabolic model of an organism or community that the file does not name. It holds 7 reactions and 3 genes.

- 2-Oxoglutarate + L-Aspartate <=> L-Glutamate + Oxaloacetate in the cytosol. L-Aspartate:2-oxoglutarate aminotransferase (EC 2.6.1.1, 2.6.1.57, 2.6.1.27), encoded by CP001095_1_1471 or CP001095_1_2361 or CP001095_1_491.
- 2-Oxoglutarate + L-Phenylalanine <=> L-Glutamate + Phenylpyruvate in the cytosol. L-Phenylalanine:2-oxoglutarate aminotransferase (EC 2.6.1.1, 2.6.1.57, 2.6.1.27), encoded by CP001095_1_1471 or CP001095_1_2361 or CP001095_1_491.
- 2-Oxoglutarate + L-Tyrosine <=> L-Glutamate + p-hydroxyphenylpyruvate in the cytosol. L-Tyrosine:2-oxoglutarate aminotransferase (EC 2.6.1.1, 2.6.1.57, 2.6.1.27), encoded by CP001095_1_1471 or CP001095_1_2361 or CP001095_1_491.
- 2-Oxoglutarate + L-Cysteine <=> L-Glutamate + Mercaptopyruvate in the cytosol. L-Cysteine:2-oxoglutarate aminotransferase (EC 2.6.1.1, 2.6.1.57, 2.6.1.27), encoded by CP001095_1_1471 or CP001095_1_2361 or CP001095_1_491.
- 2-Oxoglutarate + L-Cysteate <=> L-Glutamate + 3-Sulfopyruvate in the cytosol. L-Cysteate:2-oxoglutarate aminotransferase (EC 2.6.1.1, 2.6.1.57, 2.6.1.27), encoded by CP001095_1_1471 or CP001095_1_2361 or CP001095_1_491.
- 2-Oxoglutarate + 3-Sulfinoalanine <=> L-Glutamate + 3-Sulfinopyruvate in the cytosol. 3-Sulfino-L-alanine:2-oxoglutarate aminotransferase (EC 2.6.1.1, 2.6.1.57, 2.6.1.27), encoded by CP001095_1_1471 or CP001095_1_2361 or CP001095_1_491.
- 2-Oxoglutarate + (2S,4R)-2-amino-4-hydroxypentanedioate <=> L-Glutamate + (2R)-2-hydroxy-4-oxopentanedioate in the cytosol. L-erythro-4-Hydroxyglutamate:2-oxoglutarate aminotransferase (EC 2.6.1.1, 2.6.1.57, 2.6.1.27), encoded by CP001095_1_1471 or CP001095_1_2361 or CP001095_1_491.

Genes: CP001095_1_1471, CP001095_1_2361, CP001095_1_491